A KEGG organism pathway
Organism: Campylobacter jejuni subsp. jejuni 00-2426 (Prokaryotes > Bacteria > Campylobacterota > Campylobacter)
Projected from a reference pathway through KEGG orthologs, so not all of it need apply to this organism.

Reaction sequence 1:
1) UMP <=> UDP. ATP + UMP <=> ADP + UDP (R00158, EC 2.7.4.22). Catalysed by uridylate kinase: N564_01238.
2) UDP <=> UTP. ATP + UDP <=> ADP + UTP (R00156, EC 2.7.4.6). Catalysed by nucleoside-diphosphate kinase: N564_00316.
3) UTP => CTP. ATP + UTP + Ammonia <=> ADP + Orthophosphate + CTP (R00571, EC 6.3.4.2). Catalysed by CTP synthase: N564_00026. Alternatively: ATP + UTP + L-Glutamine + H2O <=> ADP + Orthophosphate + CTP + L-Glutamate (R00573, EC 6.3.4.2). Catalysed by CTP synthase: N564_00026.
4) CTP <=> CDP. ATP + CDP <=> ADP + CTP (R00570, EC 2.7.4.6). Catalysed by nucleoside-diphosphate kinase: N564_00316.

Reaction sequence 2:
1) ADP => dADP. dADP + Thioredoxin disulfide + H2O <=> Thioredoxin + ADP (R02017, EC 1.17.4.1). Catalysed by ribonucleoside-diphosphate reductase alpha chain: N564_00023; ribonucleoside-diphosphate reductase beta chain: N564_00216.
2) dADP => dATP. ATP + dADP <=> ADP + dATP (R01137, EC 2.7.4.6). Catalysed by nucleoside-diphosphate kinase: N564_00316.
3) New starting compound: GDP => dGDP. dGDP + Thioredoxin disulfide + H2O <=> GDP + Thioredoxin (R02019, EC 1.17.4.1). Catalysed by ribonucleoside-diphosphate reductase alpha chain: N564_00023; ribonucleoside-diphosphate reductase beta chain: N564_00216.
4) dGDP => dGTP. ATP + dGDP <=> ADP + dGTP (R01857, EC 2.7.4.6). Catalysed by nucleoside-diphosphate kinase: N564_00316.
5) New starting compound: CDP => dCDP. dCDP + Thioredoxin disulfide + H2O <=> Thioredoxin + CDP (R02024, EC 1.17.4.1). Catalysed by ribonucleoside-diphosphate reductase alpha chain: N564_00023; ribonucleoside-diphosphate reductase beta chain: N564_00216.
6) dCDP <=> dCTP. ATP + dCDP <=> ADP + dCTP (R02326, EC 2.7.4.6). Catalysed by nucleoside-diphosphate kinase: N564_00316.
7) New starting compound: UDP => dUDP. dUDP + Thioredoxin disulfide + H2O <=> Thioredoxin + UDP (R02018, EC 1.17.4.1). Catalysed by ribonucleoside-diphosphate reductase alpha chain: N564_00023; ribonucleoside-diphosphate reductase beta chain: N564_00216.
8) dUDP <=> dUTP. ATP + dUDP <=> ADP + dUTP (R02331, EC 2.7.4.6). Catalysed by nucleoside-diphosphate kinase: N564_00316.

Reaction sequence 3:
1) L-Glutamine => Carbamoyl phosphate. 2 ATP + L-Glutamine + HCO3- + H2O <=> 2 ADP + Orthophosphate + L-Glutamate + Carbamoyl phosphate (R00575, EC 6.3.5.5). Catalysed by carbamoyl-phosphate synthase large subunit: carB (N564_00263); carbamoyl-phosphate synthase small subunit: N564_01487.
2) Carbamoyl phosphate => N-Carbamoyl-L-aspartate. Carbamoyl phosphate + L-Aspartate <=> Orthophosphate + N-Carbamoyl-L-aspartate (R01397, EC 2.1.3.2). Catalysed by aspartate carbamoyltransferase catalytic subunit: N564_01066.
3) N-Carbamoyl-L-aspartate <=> (S)-Dihydroorotate. (S)-Dihydroorotate + H2O <=> N-Carbamoyl-L-aspartate (R01993, EC 3.5.2.3). Catalysed by dihydroorotase: N564_01158, N564_00244.
4) (S)-Dihydroorotate <=> Orotate. (S)-Dihydroorotate + Quinone <=> Orotate + Hydroquinone (R01868, EC 1.3.5.2). Catalysed by dihydroorotate dehydrogenase: N564_00783.
5) Orotate + 5-Phospho-alpha-D-ribose 1-diphosphate <=> Orotidine 5'-phosphate. Orotidine 5'-phosphate + Diphosphate <=> Orotate + 5-Phospho-alpha-D-ribose 1-diphosphate (R01870, EC 2.4.2.10). Catalysed by orotate phosphoribosyltransferase: N564_00218.
6) Orotidine 5'-phosphate => UMP. Orotidine 5'-phosphate <=> UMP + CO2 (R00965, EC 4.1.1.23). Catalysed by orotidine-5'-phosphate decarboxylase: N564_00364.

Reaction sequence 4 (genes listed for only part of it):
1) UDP => dUDP. Reaction R02018 (N564_00023, N564_00216), as in step 7 of reaction sequence 2.
2) dUDP <=> dUTP. Reaction R02331 (N564_00316), as in step 8 of reaction sequence 2.
3) dUTP => dUMP. Reaction R02100. No gene is listed for this step.
4) dUMP => dTMP. 5,10-Methylenetetrahydrofolate + dUMP + NADPH + H+ <=> Tetrahydrofolate + dTMP + NADP+ (R06613, EC 2.1.1.148). Catalysed by thymidylate synthase (FAD): N564_00025.
5) dTMP => dTDP. ATP + dTMP <=> ADP + dTDP (R02094, EC 2.7.4.9). Catalysed by dTMP kinase: N564_00745.
6) dTDP <=> dTTP. ATP + dTDP <=> ADP + dTTP (R02093, EC 2.7.4.6). Catalysed by nucleoside-diphosphate kinase: N564_00316.

Further reactions:
* 3-Oxopropanoate => 3-Hydroxypropanoate. 3-Hydroxypropanoate + NADP+ <=> 3-Oxopropanoate + NADPH + H+ (R09289, EC 1.1.1.-). Catalysed by 3-hydroxy acid dehydrogenase / malonic semialdehyde reductase: N564_00809.
* Uracil => UMP. UMP + Diphosphate <=> Uracil + 5-Phospho-alpha-D-ribose 1-diphosphate (R00966, EC 2.4.2.9). Catalysed by uracil phosphoribosyltransferase: N564_01304.
* UMP => Uridine. UMP + H2O <=> Uridine + Orthophosphate (R00963, EC 3.1.3.5). Catalysed by 5'/3'-nucleotidase: N564_00277.
* dUMP => dUDP. ATP + dUMP <=> ADP + dUDP (R02098, EC 2.7.4.9). Catalysed by dTMP kinase: N564_00745.
* dUMP => Deoxyuridine. dUMP + H2O <=> Deoxyuridine + Orthophosphate (R02102, EC 3.1.3.5). Catalysed by 5'/3'-nucleotidase: N564_00277.
* dTMP => Thymidine. dTMP + H2O <=> Thymidine + Orthophosphate (R01569, EC 3.1.3.5). Catalysed by 5'/3'-nucleotidase: N564_00277.
* dTTP => dTMP. dTTP + H2O <=> dTMP + Diphosphate (R11323, EC 3.6.1.-). Catalysed by nucleoside triphosphate pyrophosphatase: N564_00494.
* UTP => UMP. UTP + H2O <=> UMP + Diphosphate (R00662, EC 3.6.1.-). Catalysed by nucleoside triphosphate pyrophosphatase: N564_00494.
* CTP => CMP. CTP + H2O <=> CMP + Diphosphate (R00515, EC 3.6.1.-). Catalysed by nucleoside triphosphate pyrophosphatase: N564_00494.
* CMP => Cytidine. CMP + H2O <=> Cytidine + Orthophosphate (R00511, EC 3.1.3.5). Catalysed by 5'/3'-nucleotidase: N564_00277.
* dCMP => Deoxycytidine. dCMP + H2O <=> Deoxycytidine + Orthophosphate (R01664, EC 3.1.3.5). Catalysed by 5'/3'-nucleotidase: N564_00277.
* 2'-Deoxy-5-hydroxymethylcytidine-5'-diphosphate => 2'-Deoxy-5-hydroxymethylcytidine-5'-triphosphate. 2'-Deoxy-5-hydroxymethylcytidine-5'-diphosphate + ATP <=> 2'-Deoxy-5-hydroxymethylcytidine-5'-triphosphate + ADP (R00139, EC 2.7.4.6). Catalysed by nucleoside-diphosphate kinase: N564_00316.
* dCTP => dUTP. dCTP + H2O <=> dUTP + Ammonia (R02325, EC 3.5.4.13). Catalysed by dCTP deaminase: N564_01310.
* 3'-UMP => Uridine. 3'-UMP + H2O <=> Uridine + Orthophosphate (R01877, EC 3.1.3.6). Catalysed by 5'/3'-nucleotidase: N564_00277.
* 3'-CMP => Cytidine. 3'-CMP + H2O <=> Cytidine + Orthophosphate (R02370, EC 3.1.3.6). Catalysed by 5'/3'-nucleotidase: N564_00277.

Name of this pathway: Pyrimidine metabolism - Campylobacter jejuni subsp. jejuni 00-2426
KEGG pathway cjej00240
Class: Metabolism > Nucleotide metabolism

Modules complete in this genome:
* Pyrimidine ribonucleotide biosynthesis, UMP => UDP/UTP,CDP/CTP (M00052)
* Deoxyribonucleotide biosynthesis, ADP/GDP/CDP/UDP => dATP/dGTP/dCTP/dUTP (M00053)
